Alternate Carbon Metabolism in an organism or community that the file does not name
Subsystem of E. coli iJR904 (bioasp/meneco-pp), a genome-scale metabolic model of an organism or community that the file does not name. It holds 113 reactions.
The model file names no subsystems; reactions are grouped by the subsystem or pathway that their identifiers have in BiGG, VMH, KEGG or MetaCyc, so a group may be only a fragment of its pathway.

- 2-Dehydro-L-gulonate + H+ + NADH => D-Gluconate + NAD+ in the cytosol. 2-Dehydro-L-gulonate reductase to gluconate (NADH), no gene assigned.
- 2-Dehydro-L-gulonate + H+ + NADH => idon-L + NAD+ in the cytosol. 2-dehydro-L-gulonate reductase (NADH), no gene assigned.
- 5-Dehydro-D-gluconate + H+ + NADH <=> idon-L + NAD+ in the cytosol. L-idonate 5-dehydrogenase (EC 1.1.1.264, 1.1.1.366), no gene assigned.
- 2-Dehydro-L-gulonate + H+ + NADPH => NADP+ + idon-L in the cytosol. 2-dehydro-L-gulonate reductase (NADPH), no gene assigned.
- 3-hydroxycinnamic acid + H+ + NADH + O2 => 2,3-dihydroxicinnamic acid + H2O + NAD+ in the cytosol. 3-hydroxycinnamate hydroxylase (EC 1.14.13.127), no gene assigned.
- ru5p-D <=> D-Arabinose 5-phosphate in the cytosol. Arabinose-5-phosphate isomerase (EC 5.3.1.13), no gene assigned.
- 1,4-alpha-D-glucan => Maltohexaose in the cytosol. Alpha-amylase, no gene assigned.
- Maltose C12H22O11 + Maltohexaose => glc-D + Maltoheptaose in the cytosol. Amylomaltase (maltohexaose) (EC 2.4.1.25), no gene assigned.
- Acetyl-CoA + glc-D <=> acglc-D + CoA in the cytosol. D-glucose O-acetyltransferase (EC 2.3.1.79), no gene assigned.
- glc-D <=> D-Fructose in the cytosol. Xylose isomerase (EC 5.3.1.5), no gene assigned.
- Maltoheptaose + Phosphate <=> Maltohexaose + D-Glucose 1-phosphate in the cytosol. Maltodextrin phosphorylase (maltoheptaose) (EC 2.4.1.1), no gene assigned.
- Maltopentaose + Phosphate <=> D-Glucose 1-phosphate + Maltotetraose in the cytosol. Maltodextrin phosphorylase (maltopentaose) (EC 2.4.1.1), no gene assigned.
- D-Glucose 1-phosphate <=> D-Glucose 6-phosphate in the cytosol. Phosphoglucomutase (EC 5.4.2.2, 5.4.2.5, 5.4.2.8), no gene assigned.
- Alpha-D-Galactose 1-phosphate + UDPglucose <=> D-Glucose 1-phosphate + UDPgalactose in the cytosol. UDPglucose--hexose-1-phosphate uridylyltransferase (EC 2.7.7.12), no gene assigned.
- UDPglucose <=> UDPgalactose in the cytosol. UDPglucose 4-epimerase (EC 5.1.3.2), no gene assigned.
- H2O + Maltotetraose => Maltotriose C18H32O16 + glc-D in the cytosol. Maltodextrin glucosidase (maltotetraose), no gene assigned.
- Maltose C12H22O11 + Maltotriose C18H32O16 => Maltotetraose + glc-D in the cytosol. Amylomaltase (maltotriose) (EC 2.4.1.25), no gene assigned.
- H2O + Maltotriose C18H32O16 => glc-D + Maltose C12H22O11 in the cytosol. Maltodextrin glucosidase (maltotriose) (EC 3.2.1.20), no gene assigned.
- Maltose C12H22O11 + Maltopentaose => Maltohexaose + glc-D in the cytosol. Amylomaltase (maltopentaose) (EC 2.4.1.25), no gene assigned.
- H2O + Maltohexaose => glc-D + Maltopentaose in the cytosol. Maltodextrin glucosidase (maltohexaose) (EC 3.2.1.20), no gene assigned.
- H2O + Maltopentaose => Maltotetraose + glc-D in the cytosol. Maltodextrin glucosidase (maltopentaose) (EC 3.2.1.20, 3.2.1.74), no gene assigned.
- N-Acetyl-D-galactosamine 1-phosphate + H2O => N-Acetyl-D-galactosamine + Phosphate in the periplasm. N-acetyl-D-galactosamine 1-phosphatase (periplasm) (EC 3.1.3.10), no gene assigned.
- N-acetylmuramate 6-phosphate + H2O => lac-D + N-Acetyl-D-glucosamine 6-phosphate in the cytosol. N-acetylmuramate 6-phosphate hydrolase (EC 4.2.1.126), no gene assigned.
- N-Acetyl-D-mannosamine 6-phosphate <=> N-Acetyl-D-glucosamine 6-phosphate in the cytosol. N-acetylmannosamine 6-phosphate epimerase (EC 5.1.3.9), no gene assigned.
- Adenosine + H2O => rib-D + Adenine in the cytosol. Adenosine hydrolase (EC 3.2.2.1, 3.2.2.7, 3.2.2.8), no gene assigned.
- D-Glyceraldehyde + H+ + NADH <=> NAD+ + Glycerol in the cytosol. Alcohol dehydrogenase (glycerol) (EC 1.1.1.21, 1.1.1.72), no gene assigned.
- Glycerol + NAD+ => H+ + Dihydroxyacetone + NADH in the cytosol. Glycerol dehydrogenase (EC 1.1.1.6), no gene assigned.
- Dihydroxyacetone + Phosphoenolpyruvate => Pyruvate + Dihydroxyacetone phosphate in the cytosol. Dihydroxyacetone phosphotransferase (EC 2.7.1.121), no gene assigned.
- tagdp-D <=> Glyceraldehyde 3-phosphate + Dihydroxyacetone phosphate in the cytosol. Tagatose-bisphosphate aldolase (EC 4.1.2.40), no gene assigned.
- ATP C10H12N5O13P3 + Glycerol => ADP C10H12N5O10P2 + H+ + Glycerol 3-phosphate in the cytosol. Glycerol kinase (EC 2.7.1.30), no gene assigned.
- H2O + NAD+ + Phenylacetaldehyde <=> 2 H+ + Phenylacetic acid + NADH in the cytosol. Aldehyde dehydrogenase (phenylacetaldehyde, NAD) (EC 1.2.1.39, 1.2.1.5), no gene assigned.
- Butanal C4H8O + H2O + NAD+ => Butyrate (n-C4:0) + 2 H+ + NADH in the cytosol. Aldehyde dehydrogenase (butanal, NAD), no gene assigned.
- all-D + ATP C10H12N5O13P3 => ADP C10H12N5O10P2 + H+ + D-Allose 6-phosphate in the cytosol. Allose kinase (EC 2.7.1.55), no gene assigned.
- D-Allose 6-phosphate <=> Allulose 6-phosphate in the cytosol. Allose 6-phosphate isomerase (EC 5.3.1.6), no gene assigned.
- Allulose 6-phosphate <=> D-Fructose 6-phosphate in the cytosol. Allulose 6-phosphate epimerase (EC 5.1.3, 5.1.3.-), no gene assigned.
- D-Mannitol 1-phosphate + NAD+ <=> H+ + D-Fructose 6-phosphate + NADH in the cytosol. Mannitol-1-phosphate 5-dehydrogenase (EC 1.1.1.17), no gene assigned.
- D-Mannose 6-phosphate <=> D-Fructose 6-phosphate in the cytosol. Mannose-6-phosphate isomerase (EC 5.3.1.8), no gene assigned.
- Allantoate + 2 H+ + 2 H2O => (-)-Ureidoglycolate + CO2 + 2 Ammonium in the cytosol. Allantoate amidohydrolase (EC 3.5.3.9), no gene assigned.
- N-Acetyl-D-mannosamine + ATP C10H12N5O13P3 => ADP C10H12N5O10P2 + H+ + N-Acetyl-D-mannosamine 6-phosphate in the cytosol. N-acetyl-D-mannosamine kinase (EC 2.7.1.60), no gene assigned.
- Trans-Cinnamate + H+ + NADH + O2 => NAD+ + Cis-3-(3-carboxyethenyl)-3,5-cyclohexadiene-1,2-diol in the cytosol. Cinnamate dioxygenase (EC 1.14.12.19), no gene assigned.
- Cytidine + H2O => Cytosine + rib-D in the cytosol. Cytidine hydrolase (EC 3.2.2.3, 3.2.2.8), no gene assigned.
- Diacetylchitobiose-6-phosphate + H2O => N-Acetyl-D-glucosamine + N-Acetyl-D-glucosamine 6-phosphate in the cytosol. Diacetylchitobiose-6-phosphate hydrolase, no gene assigned.
- 2-Dehydro-3-deoxy-D-gluconate + ATP C10H12N5O13P3 => ADP C10H12N5O10P2 + 2-Dehydro-3-deoxy-D-gluconate 6-phosphate + H+ in the cytosol. 2-dehydro-3-deoxygluconokinase (EC 2.7.1.178, 2.7.1.45), no gene assigned.
- 6,7-Dihydropteridine + 3 H+ + NADPH <=> 5,6,7,8-tetrahydropteridine + NADP+ in the cytosol. Dihydropteridine reductase (EC 1.5.1.34), no gene assigned.
- 6,7-Dihydropteridine + 3 H+ + NADH <=> 5,6,7,8-tetrahydropteridine + NAD+ in the cytosol. Dihydropteridine reductase (NADH) (EC 1.5.1.34), no gene assigned.
- 2,5-diketo-D-gluconate + H+ + NADH => 5-Dehydro-D-gluconate + NAD+ in the cytosol. 2,5-diketo-D-gluconate reductase (NADH), no gene assigned.
- 2,5-diketo-D-gluconate + H+ + NADPH => 5-Dehydro-D-gluconate + NADP+ in the cytosol. 2,5-diketo-D-gluconate reductase (NADPH) (EC 1.1.1, 1.1.1.215), no gene assigned.
- 2-Deoxy-D-ribose 5-phosphate => Acetaldehyde + Glyceraldehyde 3-phosphate in the cytosol. Deoxyribose-phosphate aldolase (EC 4.1.2.4), no gene assigned.
- Acetaldehyde + H2O + NAD+ => Acetate + 2 H+ + NADH in the cytosol. Aldehyde dehydrogenase (acetaldehyde, NAD) (EC 1.2.1.3, 1.2.1.5), no gene assigned.
- Acetaldehyde + H2O + NADP+ => Acetate + 2 H+ + NADPH in the cytosol. Aldehyde dehydrogenase (acetaldehyde, NADP) (EC 1.2.1.-, 1.2.1.4, 1.2.1.5), no gene assigned.
- ATP C10H12N5O13P3 + fcl-L => ADP C10H12N5O10P2 + H+ + L-Fuculose 1-phosphate in the cytosol. L-fuculokinase (EC 2.7.1.51), no gene assigned.
- H2O + Sucrose 6-phosphate => D-Glucose 6-phosphate + D-Fructose in the cytosol. Beta-fructofuranosidase (EC 3.2.1.26), no gene assigned.
- ATP C10H12N5O13P3 + D-Fructose 1-phosphate => ADP C10H12N5O10P2 + H+ + D-Fructose 1,6-bisphosphate in the cytosol. Fructose-1-phosphate kinase (EC 2.7.1.56), no gene assigned.
- Psicoselysine <=> Fructoselysine in the cytosol. Fructoselysine 3-epimerase, no gene assigned.
- ATP C10H12N5O13P3 + Fructoselysine => ADP C10H12N5O10P2 + H+ + Fructoselysine Phosphate in the cytosol. Fructoselysine Kinase, no gene assigned.
- Glycerol 2-phosphate + H2O => Phosphate + Glycerol in the periplasm. Glycerol 2-phosphate phosphatase (periplasmic) (EC 3.1.3.19), no gene assigned.
- galctn-L + NAD+ => H+ + D-Tagaturonate + NADH in the cytosol. L-galactonate oxidoreductase (EC 1.1.1.), no gene assigned.
- D-Galacturonate <=> D-Tagaturonate in the cytosol. Glucuronate isomerase (D-galacturonate) (EC 5.3.1.12), no gene assigned.
- D-Altronate + NAD+ <=> H+ + D-Tagaturonate + NADH in the cytosol. Tagaturonate reductase (EC 1.1.1.58), no gene assigned.
- gal-bD => D-Galactose in the periplasm. Aldose-1-epimerase (EC 5.1.3.3), no gene assigned.
- H2O + Melibiose C12H22O11 => D-Galactose + glc-D in the cytosol. A-galactosidase (melibiose) (EC 3.2.1.22), no gene assigned.
- ATP C10H12N5O13P3 + D-Galactose <=> ADP C10H12N5O10P2 + H+ + Alpha-D-Galactose 1-phosphate in the cytosol. Galactokinase (EC 2.7.1.6), no gene assigned.
- D-Glucarate => H2O + 5-Dehydro-4-deoxy-D-glucarate in the cytosol. Glucarate dehydratase (EC 4.2.1.40), no gene assigned.
- 5-Dehydro-4-deoxy-D-glucarate => Pyruvate + 2-Hydroxy-3-oxopropanoate in the cytosol. 5-dehydro-4-deoxyglucarate aldolase (EC 4.1.2.20), no gene assigned.
- 2-Hydroxy-3-oxopropanoate + H+ + NADH <=> NAD+ + (R)-Glycerate in the cytosol. Tartronate semialdehyde reductase (EC 1.1.1, 1.1.1.60), no gene assigned.
- D-Glucuronate <=> D-Fructuronate in the cytosol. Glucuronate isomerase (D-glucuronate) (EC 5.3.1.12), no gene assigned.
- D-Mannonate + NAD+ <=> H+ + D-Fructuronate + NADH in the cytosol. Mannonate oxidoreductase (EC 1.1.1.57), no gene assigned.
- D-Glucuronate 1-phosphate + H2O => D-Glucuronate + Phosphate in the periplasm. Glucuronate 1-phosphate phosphatase (periplasm), no gene assigned.
- H2O + 2-hydroxy-6-ketononatrienedioate => H+ + 2-Oxopent-4-enoate + Fumarate in the cytosol. 2-hydroxy-6-ketononotrienedioate hydrolase (EC 3.7.1.14), no gene assigned.
- H+ + Hydroxypyruvate + NADPH => NADP+ + (R)-Glycerate in the cytosol. Hydroxypyruvate reductase (NADPH) (EC 1.1.1, 1.1.1.79, 1.1.1.81), no gene assigned.
- H2O + Lactose C12H22O11 => D-Galactose + glc-D in the cytosol. B-galactosidase (EC 3.2.1.108, 3.2.1.23), no gene assigned.
- H2O + Lactose C12H22O11 => glc-D + D-Galactose in the periplasm. B-galactosidase (EC 3.2.1.108, 3.2.1.23), no gene assigned.
- H2O + lald-L + NAD+ => 2 H+ + lac-L + NADH in the cytosol. Lactaldehyde dehydrogenase (EC 1.2.1.22), no gene assigned.
- H+ + lald-L + NADH <=> (S)-Propane-1,2-diol + NAD+ in the cytosol. Lacaldehyde reductase (S-propane-1,2-diol forming) (EC 1.1.1.77), no gene assigned.
- lyx-L => xylu-L in the cytosol. Lyxose isomerase (EC 5.3.1.-), no gene assigned.
- ATP C10H12N5O13P3 + xylu-L => ADP C10H12N5O10P2 + H+ + xu5p-L in the cytosol. L-xylulokinase (EC 2.7.1.53), no gene assigned.
- xu5p-L => ru5p-L in the cytosol. L-xylulose 5-phosphate 3-epimerase (EC 5.-.-.-, 5.1.3.22), no gene assigned.
- ru5p-L <=> xu5p-D in the cytosol. L-ribulose-phosphate 4-epimerase (EC 5.1.3.4), no gene assigned.
- Cis-2-Methylaconitate + H2O <=> Methylisocitrate in the cytosol. 2-methylisocitrate dehydratase (EC 4.2.1.99), no gene assigned.
- ATP C10H12N5O13P3 + tag6p-D => tagdp-D + ADP C10H12N5O10P2 + H+ in the cytosol. Phosphofructokinase (EC 2.7.1.11, 2.7.1.144, 2.7.1.56), no gene assigned.
- 2-Phosphoglycolate + H2O => Phosphate + Glycolate C2H3O3 in the cytosol. Phosphoglycolate phosphatase (EC 3.1.3.18), no gene assigned.
- Glycolate C2H3O3 + Ubiquinone-8 => Glyoxylate + Ubiquinol-8 in the cytosol. Glycolate oxidase, no gene assigned.
- Glycolate C2H3O3 + Menaquinone 8 => Menaquinol 8 + Glyoxylate in the cytosol. Glycolate oxidase, no gene assigned.
- 2-Demethylmenaquinone 8 + Glycolate C2H3O3 => 2-Demethylmenaquinol 8 + Glyoxylate in the cytosol. Glycolate oxidase, no gene assigned.
- 6 H2O + Myo-Inositol hexakisphosphate => 6 Phosphate + Myo-Inositol in the periplasm. Phytase (periplasm), no gene assigned.
- D-Mannose 1-phosphate <=> D-Mannose 6-phosphate in the cytosol. Phosphomannomutase (EC 5.4.2.8), no gene assigned.
- H2O + D-Mannose 6-phosphate => Phosphate + D-Mannose in the cytosol. Mannose 6-phosphate phosphatase, no gene assigned.
- ATP C10H12N5O13P3 + D-Mannose => ADP C10H12N5O10P2 + H+ + D-Mannose 6-phosphate in the cytosol. Hexokinase (D-mannose:ATP) (EC 2.7.1.1, 2.7.1.7), no gene assigned.
- Alpha-D-Ribose 1-phosphate <=> Alpha-D-Ribose 5-phosphate in the cytosol. Phosphopentomutase (EC 5.4.2, 5.4.2.2, 5.4.2.7), no gene assigned.
- H+ + NADH + O2 + Phenylpropanoate => Cis-3-(3-carboxyethyl)-3,5-cyclohexadiene-1,2-diol + NAD+ in the cytosol. Phenylpropanoate Dioxygenase (EC 1.14.12.19), no gene assigned.
- Cis-3-(3-carboxyethyl)-3,5-cyclohexadiene-1,2-diol + NAD+ => H+ + 3-(2,3-Dihydroxyphenyl)propanoate + NADH in the cytosol. 2,3-dihydroxyphenylpropionate dehydrogenase (EC 1.3.1.87), no gene assigned.
- 3-(2,3-Dihydroxyphenyl)propanoate + O2 => 2-Hydroxy-6-oxonona-2,4-diene-1,9-dioate + H+ in the cytosol. 2,3-dihydroxypheylpropionate 1,2-dioxygenase (EC 1.13.11.16), no gene assigned.
- Ring 1,2-epoxyphenylacetyl-CoA <=> 2-oxepin-2(3H)-ylideneacetyl-CoA in the cytosol. Ring 1,2-epoxyphenylacetyl-CoA isomerase (oxepin-CoA forming), no gene assigned.
- 2-oxepin-2(3H)-ylideneacetyl-CoA + 2 H2O + NADP+ => 2 H+ + NADPH + 3-oxo-5,6-dehydrosuberyl-CoA in the cytosol. Oxepin-CoA hydrolase/ 3-oxo-5,6-dehydrosuberyl-CoA semialdehyde dehydrogenase (NADP+), no gene assigned.
- 3-oxo-5,6-dehydrosuberyl-CoA + CoA => 2,3-dehydroadipyl-CoA + Acetyl-CoA in the cytosol. 3-oxo-5,6-dehydrosuberyl-CoA thiolase (EC 2.3.1.223), no gene assigned.
- 2,3-dehydroadipyl-CoA + H2O <=> (3S)-3-Hydroxyadipyl-CoA in the cytosol. 2,3-dehydroadipyl-CoA hydratase (EC 4.2.1.17), no gene assigned.
- (3S)-3-Hydroxyadipyl-CoA + NAD+ <=> H+ + 3-Oxoadipyl-CoA + NADH in the cytosol. 3-hydroxyadipyl-CoA dehydrogenase (NAD+) (EC 1.1.1.157, 1.1.1.35), no gene assigned.
- ATP C10H12N5O13P3 + L-Rhamnulose => ADP C10H12N5O10P2 + H+ + L-Rhamnulose 1-phosphate in the cytosol. Rhamnulokinase (EC 2.7.1.5), no gene assigned.
- H2O + Trehalose => 2 glc-D in the periplasm. Alpha,alpha-trehalase (periplasm) (EC 3.2.1.28), no gene assigned.
- H2O + UDP-N-acetyl-D-glucosamine => UMP C9H11N2O9P + N-Acetyl-D-glucosamine 1-phosphate + 2 H+ in the periplasm. UDP-N-acetyl-D-glucosamine pyrophosphohydrolase (periplasm) (EC 3.6.1.45), no gene assigned.
- N-Acetyl-D-glucosamine 1-phosphate + H2O => Phosphate + N-Acetyl-D-glucosamine in the periplasm. N-acetyl-D-glucosamine 1-phosphatase (periplasm) (EC 3.1.3.10), no gene assigned.
- ATP C10H12N5O13P3 + xylu-D => ADP C10H12N5O10P2 + H+ + xu5p-D in the cytosol. Xylulokinase (EC 2.7.1.17), no gene assigned.
- ATP C10H12N5O13P3 + CoA + Propionate (n-C3:0) => ADP C10H12N5O10P2 + Propanoyl-CoA + Phosphate in the cytosol. Acetate-CoA ligase (ADP-forming) (EC 6.2.1.13), no gene assigned.
- Propanoyl-CoA + Succinate => Succinyl-CoA + Propionate (n-C3:0) in the cytosol. Propanoyl-CoA: succinate CoA-transferase (EC 2.8.3.1), no gene assigned.
- ADP C10H12N5O10P2 + Propanoyl phosphate <=> ATP C10H12N5O13P3 + Propionate (n-C3:0) in the cytosol. Propionate kinase (EC 2.7.2.15), no gene assigned.
- Succinyl-CoA => (S)-Methylmalonyl-CoA in the cytosol. Methylmalonyl-CoA mutase, no gene assigned.
- Phosphate + Propanoyl-CoA => Propanoyl phosphate + CoA in the cytosol. Phosphate acetyltransferase (EC 2.3.1.222, 2.3.1.8), no gene assigned.
- Formyl-CoA(4-) + Oxalate <=> Formate + Oxalyl-CoA in the cytosol. Formyl-CoA Transferase (EC 2.8.3.16), no gene assigned.
- H+ + Oxalyl-CoA => CO2 + Formyl-CoA(4-) in the cytosol. Oxalyl-CoA decarboxylase (EC 4.1.1.8), no gene assigned.
- Gamma-glutamyl-gamma-butyraldehyde + H2O + NADP+ <=> 2 H+ + NADPH + Gamma-glutamyl-gamma aminobutyric acid in the cytosol. Gamma-glutamyl-gamma aminobutyric acid dehydrogenase (EC 1.2.1.-), no gene assigned.
- Gamma-glutamyl-gamma aminobutyric acid + H2O => glu-L + 4-Aminobutanoate in the cytosol. Gamma-glutamyl-gamma-aminobutyric acid hydrolase (EC 3.5.1.94), no gene assigned.
- ATP C10H12N5O13P3 + glu-L + Putrescine => ADP C10H12N5O10P2 + H+ + Gamma-glutamyl-putrescine + Phosphate in the cytosol. Gamma glutamyl putrescine synthase (EC 6.3.1.11), no gene assigned.
- Gamma-glutamyl-putrescine + H2O + O2 => Hydrogen peroxide + Ammonium + Gamma-glutamyl-gamma-butyraldehyde in the cytosol. Gamma glutamyl putrescine oxidase, no gene assigned.